Haemophilus influenzae Rd KW20 SEED model (ModelSEED/ProjectNotebooks), a genome-scale metabolic model of Haemophilus influenzae Rd KW20: subsystems with one or two reactions

Inositol catabolism
1. myo-Inositol 4-phosphate phosphahydrolase, EC 3.1.3.25
   H2O + Inositol 4-phosphate → Phosphate + H+ + L-Inositol  (cytosol)
   Genes: peg.903
2. 1D-myo-Inositol 3-phosphate phosphahydrolase, EC 3.1.3.25
   H2O + Inositol 3-phosphate → Phosphate + H+ + L-Inositol  (cytosol)
   Genes: peg.903

Fermentations: Mixed acid
1. ATP:acetate phosphotransferase, EC 2.7.2.1
   ATP + Acetate + H+ ⇌ ADP + Acetylphosphate  (cytosol)
   Genes: peg.1151
2. Orthophosphate:oxaloacetate carboxyl-lyase (phosphorylating), EC 4.1.1.31
   Phosphate + Oxaloacetate + 2 H+ ⇌ H2O + CO2 + Phosphoenolpyruvate  (cytosol)
   Genes: peg.1550

Ribitol, Xylitol, Arabitol, Mannitol and Sorbitol utilization
1. ATP:D-xylulose 5-phosphotransferase, EC 2.7.1.17
   ATP + D-Lyxulose ⇌ ADP + D-Xylulose5-phosphate  (cytosol)
   Genes: peg.1069

Pyruvate Alanine Serine Interconversions
1. L-serine ammonia-lyase, EC 4.3.1.17
   L-Serine → NH3 + Pyruvate  (cytosol)
   Genes: peg.270

Alanine biosynthesis
1. L-Valine:2-oxoglutarate aminotransferase, EC 2.6.1.6
   2-Oxoglutarate + L-Valine ⇌ L-Glutamate + 3-Methyl-2-oxobutanoate  (cytosol)
   Genes: peg.1140
2. L-Alanine racemase, EC 5.1.1.1
   L-Alanine ⇌ D-Alanine  (cytosol)
   Genes: peg.1497

Isoleucine degradation
1. L-Isoleucine:2-oxoglutarate aminotransferase, EC 2.6.1.42
   2-Oxoglutarate + L-Isoleucine ⇌ L-Glutamate + 3MOP  (cytosol)
   Genes: peg.1140
2. Propanoyl-CoA:acetyl-CoA C-acyltransferase, EC 2.3.1.16
   Acetyl-CoA + Propionyl-CoA ⇌ CoA + 2-Methylacetoacetyl-CoA  (cytosol)
   Genes: peg.739

Sucrose Metabolism
1. ATP:alpha-D-glucose-1-phosphate adenyltransferase, EC 2.7.7.27
   ATP + Glucose-1-phosphate ⇌ PPi + ADPglucose  (cytosol)
   Genes: peg.1295
2. UTP:alpha-D-glucose-1-phosphate uridylyltransferase, EC 2.7.7.9
   UTP + Glucose-1-phosphate ⇌ PPi + UDP-glucose  (cytosol)
   Genes: peg.780

Methicillin resistance in Staphylococci
1. UDP-N-acetylmuramoyl-L-alanyl-D-glutamate:meso-2,6-, EC 6.3.2.13
   ATP + meso-2,6-Diaminopimelate + UDP-N-acetylmuramoyl-L-alanyl-D-glutamate → ADP + Phosphate + H+ + UDP-N-acetylmuramoyl-L-alanyl-D-gamma-glutamyl-meso-2-6-diaminopimelate  (cytosol)
   Genes: peg.1086

Polyamine Metabolism
1. L-Ornithine carboxy-lyase, EC 4.1.1.17
   Ornithine + H+ → CO2 + Putrescine  (cytosol)
   Genes: peg.562
2. Methylthioadenosine methylthioribohydrolase, EC 3.2.2.9
   H2O + 5-Methylthioadenosine ⇌ Adenine + 5-Methylthio-D-ribose  (cytosol)
   Genes: peg.1162

D-ribose utilization
1. ATP:D-ribose 5-phosphotransferase, EC 2.7.1.15
   ATP + D-Ribose ⇌ ADP + ribose-5-phosphate  (cytosol)
   Genes: peg.476
2. D-Ribose-5-phosphate ketol-isomerase, EC 5.3.1.6
   ribose-5-phosphate ⇌ D-Ribulose5-phosphate  (cytosol)
   Genes: peg.438

Xylose utilization
1. D-Xylose ketol-isomerase, EC 5.3.1.5
   Xylose ⇌ D-Lyxulose  (cytosol)
   Genes: peg.1068

Carotenoids
1. Dimethylallyl-diphosphate:isopentenyl-diphosphate, EC 2.5.1.1
   Isopentenyldiphosphate + DMAPP → PPi + Geranyldiphosphate  (cytosol)
   Genes: peg.1372 or peg.848
2. Geranyl-diphosphate:isopentenyl-diphosphate geranyltrans-transferase, EC 2.5.1.1
   Isopentenyldiphosphate + Geranyldiphosphate → PPi + Farnesyldiphosphate  (cytosol)
   Genes: peg.1372 or peg.848

Fermentations: Lactate
1. (R)-Lactate:NAD+ oxidoreductase, EC 1.1.1.28
   NAD + D-Lactate ⇌ NADH + Pyruvate + H+  (cytosol)
   Genes: peg.84

Lysine degradation
1. L-Lysine 2,3-aminomutase, EC 5.4.3.2
   L-Lysine ⇌ L-beta-Lysine  (cytosol)
   Genes: peg.308

CMP-N-acetylneuraminate Biosynthesis
1. ATP:N-acyl-D-mannosamine 6-phosphotransferase, EC 2.7.1.60
   ATP + N-Acetyl-D-mannosamine ⇌ ADP + N-Acetylmannosamine 6-phosphate  (cytosol)
   Genes: peg.135

D-Tagatose and Galactitol Utilization
1. ATP:D-tagatose-6-phosphate 1-phosphotransferase, EC 2.7.1.11
   ATP + D-Tagatose 6-phosphate ⇌ ADP + D-Tagatose 1,6-biphosphate  (cytosol)
   Genes: peg.421 or peg.949

One-carbon metabolism by tetrahydropterines
1. 10-Formyltetrahydrofolate amidohydrolase, EC 3.5.1.10
   H2O + 10-Formyltetrahydrofolate → Formate + H+ + Tetrahydrofolate  (cytosol)
   Genes: peg.1508
2. 5-Formyltetrahydrofolate cyclo-ligase (ADP-forming), EC 6.3.3.2
   ATP + 5-Formyltetrahydrofolate → ADP + Phosphate + 5-10-Methenyltetrahydrofolate  (cytosol)
   Genes: peg.826

Fructose utilization
1. ATP:D-fructose-1-phosphate 6-phosphotransferase, EC 2.7.1.56
   ATP + D-fructose-1-phosphate ⇌ ADP + D-fructose-1,6-bisphosphate  (cytosol)
   Genes: peg.421

Threonine anaerobic catabolism gene cluster
1. ATP:acetate phosphotransferase, EC 2.7.2.1
   ATP + H+ + Propionate ⇌ ADP + Propionyl phosphate  (cytosol)
   Genes: peg.1151
2. Acetyl-CoA:formate C-acetyltransferase, EC 2.3.1.54
   CoA + 2-Oxobutyrate ⇌ Formate + Propionyl-CoA  (cytosol)
   Genes: peg.169

N-linked Glycosylation in Bacteria
1. UDPglucose 4-epimerase, EC 5.1.3.2
   UDP-glucose ⇌ UDP-galactose  (cytosol)
   Genes: peg.328

Acetyl-CoA fermentation to Butyrate
1. Butanoyl-CoA:acetate CoA-transferase, EC 2.8.3.8
   Acetate + Butyryl-CoA ⇌ Acetyl-CoA + Butyrate  (cytosol)
   Genes: peg.741 and peg.742

Di-Inositol-Phosphate biosynthesis
1. myo-Inositol 1-phosphate phosphahydrolase, EC 3.1.3.25
   H2O + Inositol 1-phosphate → Phosphate + H+ + L-Inositol  (cytosol)
   Genes: peg.903

Leucine Degradation and HMG-CoA Metabolism
1. L-Leucine:2-oxoglutarate aminotransferase, EC 2.6.1.6
   2-Oxoglutarate + L-Leucine ⇌ L-Glutamate + 4MOP  (cytosol)
   Genes: peg.1140

Phenylalanine synthesis
1. Prephenate hydro-lyase (decarboxylating), EC 4.2.1.51
   H+ + Prephenate → H2O + CO2 + Phenylpyruvate  (cytosol)
   Genes: peg.1098

Protection from Reactive Oxygen Species
1. hydrogen-peroxide:hydrogen-peroxide oxidoreductase, EC 1.11.1.6
   2 H2O2 → 2 H2O + O2  (cytosol)
   Genes: peg.894

Glycerolipid and Glycerophospholipid Metabolism in Bacteria
1. ATP:(R)-glycerate 3-phosphotransferase, EC 2.7.1.31
   ATP + Glycerate ⇌ ADP + 3-Phosphoglycerate  (cytosol)
   Genes: peg.90

Butanol Biosynthesis
1. Acetyl-CoA:formate C-acetyltransferase, EC 2.3.1.54
   Acetyl-CoA + Formate ⇌ CoA + Pyruvate  (cytosol)
   Genes: peg.169

Glycine cleavage system
1. dihydrolipoylprotein:NAD+ oxidoreductase, EC 1.8.1.4
   NAD + Dihydrolipolprotein ⇌ NADH + H+ + Lipoylprotein  (cytosol)
   Genes: peg.1177

Respiratory dehydrogenases 1
1. (R)-Lactate:ferricytochrome-c 2-oxidoreductase, EC 1.1.2.4
   2 Cytochrome c3+ + D-Lactate ⇌ Pyruvate + 2 H+ + 2 Cytochrome c2+  (cytosol)
   Genes: peg.1563
2. (S)-Lactate:ferricytochrome-c 2-oxidoreductase, EC 1.1.2.3
   2 Cytochrome c3+ + L-Lactate ⇌ Pyruvate + 2 H+ + 2 Cytochrome c2+  (cytosol)
   Genes: peg.1652

Ubiquinone Biosynthesis
1. rxn03397, EC 2.1.1.-
   S-Adenosyl-L-methionine + 2-Octaprenyl-6-methoxy-1,4-benzoquinone → S-Adenosyl-homocysteine + H+ + 2-Octaprenyl-3-methyl-6-methoxy-1,4-benzoquinone  (cytosol)
   Genes: peg.94

Mannose Metabolism
1. D-Mannose 6-phosphate 1,6-phosphomutase, EC 5.4.2.8
   D-mannose-6-phosphate ⇌ D-Mannose1-phosphate  (cytosol)
   Genes: peg.709

Chitin and N-acetylglucosamine utilization
1. N-Acetyl-D-glucosamine-6-phosphate amidohydrolase, EC 3.5.1.25
   H2O + N-Acetyl-D-glucosamine 6-phosphate ⇌ Acetate + D-Glucosamine phosphate  (cytosol)
   Genes: peg.131

Hexitol degradation
1. ATP:D-fructose-6-phosphate 1-phosphotransferase, EC 2.7.1.11
   ATP + D-fructose-6-phosphate ⇌ ADP + D-fructose-1,6-bisphosphate  (cytosol)
   Genes: peg.949

Calvin-Benson cycle
1. Sedoheptulose 1,7-bisphosphate D-glyceraldehyde-3-phosphate-lyase, EC 4.1.2.13
   Sedoheptulose 1,7-bisphosphate ⇌ Glycerone-phosphate + D-Erythrose4-phosphate  (cytosol)
   Genes: peg.495

Serine-glyoxylate cycle
1. 5,10-Methenyltetrahydrofolate 5-hydrolase(decyclizing), EC 3.5.4.9
   H2O + 5-10-Methenyltetrahydrofolate ⇌ H+ + 10-Formyltetrahydrofolate  (cytosol)
   Genes: peg.578

Propanediol utilization
1. acetyl-CoA:phosphate acetyltransferase, EC 2.3.1.8
   Phosphate + H+ + Propionyl-CoA ⇌ CoA + Propionyl phosphate  (cytosol)
   Genes: peg.1150

Formate dehydrogenase
1. Formate:NAD+ oxidoreductase, EC 1.2.1.2
   NAD + Formate → NADH + CO2  (cytosol)
   Genes: peg.1659 and peg.5 and peg.6

tRNA processing
1. Uracil hydro-lyase (adding D-ribose 5-phosphate), EC 4.2.1.70
   Uracil + ribose-5-phosphate ⇌ H2O + Pseudouridine 5'-phosphate  (cytosol)
   Genes: (peg.1146 and peg.1189 and peg.165 and peg.387 and peg.586) or (peg.1229 and peg.1558)

Succinate dehydrogenase
1. Succinate:(acceptor) oxidoreductase, EC 1.3.99.1
   FAD + Succinate ⇌ Fumarate + FADH2  (cytosol)
   Genes: peg.800 and peg.801 and peg.802 and peg.803

dTDP-rhamnose synthesis
1. dTDPglucose 4,6-hydro-lyase, EC 4.2.1.46
   dTDPglucose → H2O + dTDP-4-oxo-6-deoxy-D-glucose  (cytosol)
   Genes: peg.841

Glu-tRNA(Gln) transamidation
1. L-Glutamate:tRNA(Glu) ligase (AMP-forming), EC 6.1.1.17
   ATP + L-Glutamate + H+ + tRNA-Glu → PPi + AMP + L-Glutamyl-tRNA-Glu  (cytosol)
   Genes: peg.259

Glycolate, glyoxylate interconversions
1. 2-Phosphoglycolate phosphohydrolase, EC 3.1.3.18
   H2O + 2-Phosphoglycolate → Phosphate + H+ + Glycolate  (cytosol)
   Genes: peg.535

Glyoxylate bypass
1. 4-Hydroxy-2-oxoglutarate glyoxylate-lyase, EC 4.1.3.16
   4-Hydroxy-2-oxoglutarate ⇌ Pyruvate + Glyoxalate  (cytosol)
   Genes: peg.46

Entner-Doudoroff Pathway
1. 6-Phospho-D-glucono-1,5-lactone lactonohydrolase, EC 3.1.1.31
   H2O + 6-phospho-D-glucono-1-5-lactone ⇌ H+ + 6-Phospho-D-gluconate  (cytosol)
   Genes: peg.527

Chorismate Synthesis
1. Chorismate pyruvatemutase, EC 5.4.99.5
   Chorismate → Prephenate  (cytosol)
   Genes: peg.1098 or peg.1230

tRNA modification Archaea Henri
1. GTP 7,8-8,9-dihydrolase, EC 3.5.4.16
   H2O + GTP → Formate + H+ + 7,8-Dihydroneopterin 3'-triphosphate  (cytosol)
   Genes: peg.1381

Heme and Siroheme Biosynthesis
1. Protoporphyrin ferro-lyase, EC 4.99.1.1
   Protoporphyrin + Fe2+ ⇌ Heme + 2 H+  (cytosol)
   Genes: peg.1113

Inorganic Sulfur Assimilation
1. Adenosine 3',5'-bisphosphate 3'(2')-phosphohydrolase, EC 3.1.3.7
   H2O + Adenosine 3-5-bisphosphate → Phosphate + AMP + H+  (cytosol)
   Genes: peg.529

Transport of Nickel and Cobalt
1. Urea amidohydrolase, EC 3.5.1.5
   H2O + 2 H+ + Urea → CO2 + 2 NH3  (cytosol)
   Genes: peg.510 and peg.511 and peg.512